alpha-Linolenic acid metabolism in Arabidopsis thaliana
Subsystem of ArabidopsisJuvenileLeafModel (emilpaulitz/PCM), a genome-scale metabolic model of Arabidopsis thaliana. It holds 11 reactions and 7 genes.

1. -, EC 1.3.3.6
   OPC8-CoA + FAD <=> FADH2 + OPC8-trans-2-enoyl-CoA  (peroxisome)
   Genes: ACX3 or ACX6 or ACX5 or ACX4 or ACX1 or ACX2

2. RXN0A-10699, EC 2.3.1.16
   OPC8-3-ketoacyl-CoA + CoA <=> OPC6-CoA + acetyl-CoA  (peroxisome)
   Genes: PKT3

3. RXN0A-10701, EC 2.3.1.16
   OPC4-3-ketoacyl-CoA + CoA <=> jasmonoyl-CoA + acetyl-CoA  (peroxisome)
   Genes: PKT3

4. RXN0A-10700, EC 2.3.1.16
   OPC6-3-ketoacyl-CoA + CoA <=> OPC4-CoA + acetyl-CoA  (peroxisome)
   Genes: PKT3

5. -, EC 1.3.3.6
   FAD + OPC4-CoA <=> FADH2 + OPC4-trans-2-enoyl-CoA  (peroxisome)
   Genes: ACX3 or ACX6 or ACX5 or ACX4 or ACX1 or ACX2

6. RXN0A-10708, EC 3.1.2.20
   H2O + jasmonoyl-CoA <=> (+)-7-iso-jasmonate + H+ + CoA  (peroxisome)

7. -, EC 1.3.3.6
   FAD + OPC6-CoA <=> FADH2 + OPC6-trans-2-enoyl-CoA  (peroxisome)
   Genes: ACX3 or ACX6 or ACX5 or ACX4 or ACX1 or ACX2

8. RXN0A-10699, EC 2.3.1.16
   CoA + OPC8-3-ketoacyl-CoA <=> OPC6-CoA + acetyl-CoA  (mitochondrion)
   Genes: PKT3

9. RXN0A-10701, EC 2.3.1.16
   CoA + OPC4-3-ketoacyl-CoA <=> jasmonoyl-CoA + acetyl-CoA  (mitochondrion)
   Genes: PKT3

10. RXN0A-10700, EC 2.3.1.16
   CoA + OPC6-3-ketoacyl-CoA <=> OPC4-CoA + acetyl-CoA  (mitochondrion)
   Genes: PKT3

11. RXN0A-10708, EC 3.1.2.20
   H2O + jasmonoyl-CoA <=> CoA + H+ + (+)-7-iso-jasmonate  (mitochondrion)